Path2Models BMID000000142814: beta-Alanine metabolism
Organism: Escherichia coli APEC O78
9 reactions and 13 genes.
The model assigns no subsystems; reactions are grouped by the KEGG pathway of their KEGG reaction, so a group may be only a fragment of its pathway. Arrows are two-way because the pipeline did not curate directions.

1. 5,6-Dihydrouracil amidohydrolase, EC 3.5.2.2
   H2O + 5,6-dihydrouracil ⇌ H(+) + N-carbamoyl-beta-alaninate  (intracellular)
   Genes: APECO78_18080

2. 4-aminobutanal:NAD+ 1-oxidoreductase, EC 1.2.1.-, 1.2.1.19, 1.2.1.3
   H2O + 4-ammoniobutanal + NAD(+) ⇌ 2 H(+) + NADH(2-) + 4-aminobutanoate  (intracellular)
   Genes: APECO78_10935

3. S-adenosylmethioninamine:spermidine 3-aminopropyltransferase, EC 2.5.1.16, 2.5.1.22
   H(+) + 5'-S-methyl-5'-thioadenosine + spermine(4+) ⇌ spermidine(3+) + S-adenosylmethioninaminium  (intracellular)
   Genes: APECO78_04045

4. 3-Hydroxypropionyl-CoA hydro-lyase, EC 4.2.1.116, 4.2.1.17
   H2O + acryloyl-CoA(4-) ⇌ 3-hydroxypropanoyl-CoA(4-)  (intracellular)
   Genes: APECO78_10700 or APECO78_15520 or APECO78_23050

5. beta-alanine:2-oxoglutarate aminotransferase, EC 2.6.1.19, 2.6.1.55
   3-oxopropanoate + L-glutamate ⇌ beta-alanine zwitterion + 2-oxoglutarate  (intracellular)
   Genes: APECO78_10385 or APECO78_16900

6. (R)-Pantoate:beta-alanine ligase (AMP-forming), EC 6.3.2.1
   H(+) + diphosphate(3-) + AMP + (R)-pantothenate ⇌ beta-alanine zwitterion + ATP + (R)-pantoate  (intracellular)
   Genes: APECO78_04105

7. L-aspartate 1-carboxy-lyase (beta-alanine-forming), EC 4.1.1.11, 4.1.1.15
   H(+) + L-aspartate(1-) ⇌ CO(2) + beta-alanine zwitterion  (intracellular)
   Genes: APECO78_11190 or APECO78_21375 or APECO78_04095

8. L-Alanine:3-oxopropanoate aminotransferase, EC 2.6.1.18
   3-oxopropanoate + L-alanine zwitterion ⇌ beta-alanine zwitterion + pyruvate  (intracellular)
   Genes: APECO78_10385 or APECO78_16900

9. primary-amine oxidase, EC 1.4.3.21, 1.4.3.22, 1.4.3.6
   H2O + propane-1,3-diamine + dioxygen ⇌ NH4(+) + hydrogen peroxide + 3-ammoniopropanal  (intracellular)
   Genes: APECO78_10665